Redox Metabolism in an organism or community that the file does not name
Subsystem of SRR9274835.asm1 (Gibbons-Lab/2021_microbiome_course_data), a genome-scale metabolic model of an organism or community that the file does not name. It holds 5 reactions and 4 genes.
The model file names no subsystems; reactions are grouped by the subsystem or pathway that their identifiers have in BiGG, VMH, KEGG or MetaCyc, so a group may be only a fragment of its pathway.

1. Aldehyde dehydrogenase  formaldehyde  NAD (ALDD1), EC 1.2.1.46
   Formaldehyde + H2O + NAD+ → Formate + 2 H+ + NADH  (cytosol)
   Genes: k141_186_16 or k141_327_18

2. FORMCOAL
   ATP + CoA + Formate ⇌ AMP + Formyl-CoA(4-) + Diphosphate  (cytosol)

3. Formyl coa hydrolase (FCOAH2), EC 3.1.2.10
   Formyl-CoA(4-) + H2O → CoA + Formate + H+  (cytosol)
   Genes: k141_327_83

4. CMCBTFL
   Carboxymycobactin T (R=8 carbon, final carbon is carboxyl group) [cytosol] + Iron (Fe3+) [extracellular space] → Iron(III) chelated carboxymycobactin T (R=8 carbon, final carbon is carboxyl group) [cytosol]
   Genes: k141_111_6

5. CMCBTFU
   Iron(III) chelated carboxymycobactin T (R=8 carbon, final carbon is carboxyl group) → Carboxymycobactin T (R=8 carbon, final carbon is carboxyl group) + Iron (Fe3+) + H+  (cytosol)
   Genes: k141_111_6